Pathway: Nicotinate and nicotinamide metabolism - Pseudomonas putida GB-1
KEGG pathway ppg00760
Organism: Pseudomonas putida GB-1 (Prokaryotes > Bacteria > other Gammaproteobacteria > Pseudomonas)
Projected from a reference pathway through KEGG orthologs, so not all of it need apply to this organism.
Class: Metabolism > Metabolism of cofactors and vitamins

Nicotinate degradation, nicotinate => fumarate (module M00622, complete in this genome):
1) Nicotinate => 6-Hydroxynicotinate. Nicotinate + H2O + 2 Ferricytochrome <=> 6-Hydroxynicotinate + 2 Ferrocytochrome + 2 H+ (R09473, EC 1.17.2.1). Catalysed by nicotinate dehydrogenase subunit A: PputGB1_3582; nicotinate dehydrogenase subunit B: PputGB1_3583.
2) 6-Hydroxynicotinate => 2,5-Dihydroxypyridine. 6-Hydroxynicotinate + NADH + Oxygen + H+ <=> 2,5-Dihydroxypyridine + NAD+ + CO2 + H2O (R08764, EC 1.14.13.114). Catalysed by 6-hydroxynicotinate 3-monooxygenase: PputGB1_3579.
3) 2,5-Dihydroxypyridine => N-Formylmaleamic acid. 2,5-Dihydroxypyridine + Oxygen <=> N-Formylmaleamic acid (R09125, EC 1.13.11.9). Catalysed by 2,5-dihydroxypyridine 5,6-dioxygenase: PputGB1_3580.
4) N-Formylmaleamic acid => Maleamate. N-Formylmaleamic acid + H2O <=> Maleamate + Formate (R09126, EC 3.5.1.106). Catalysed by N-formylmaleamate deformylase: PputGB1_3578.
5) Maleamate => Maleic acid. Maleic acid + Ammonia <=> Maleamate + H2O (R03540, EC 3.5.1.107). Catalysed by maleamate amidohydrolase: PputGB1_3576.
6) Maleic acid <=> Fumarate (R01087, EC 5.2.1.1). Catalysed by maleate isomerase: PputGB1_3577.

NAD biosynthesis, aspartate => quinolinate => NAD (module M00115, complete in this genome):
1) L-Aspartate => Iminoaspartate. L-Aspartate + Oxygen <=> Iminoaspartate + Hydrogen peroxide (R00481, EC 1.4.3.16). Catalysed by L-aspartate oxidase: PputGB1_4381.
2) Iminoaspartate => Quinolinate. Quinolinate + 2 H2O + Orthophosphate <=> Iminoaspartate + Glycerone phosphate (R04292, EC 2.5.1.72). Catalysed by quinolinate synthase: PputGB1_4187.
3) Quinolinate => Nicotinate D-ribonucleotide. Nicotinate D-ribonucleotide + Diphosphate + CO2 <=> Quinolinate + 5-Phospho-alpha-D-ribose 1-diphosphate (R03348, EC 2.4.2.19). Catalysed by nicotinate-nucleotide pyrophosphorylase (carboxylating): PputGB1_0821.
4) Nicotinate D-ribonucleotide <=> Deamino-NAD+. ATP + Nicotinate D-ribonucleotide <=> Diphosphate + Deamino-NAD+ (R03005, EC 2.7.7.18). Catalysed by nicotinate-nucleotide adenylyltransferase: PputGB1_4863.
5) Deamino-NAD+ => NAD+. ATP + Deamino-NAD+ + Ammonia <=> AMP + Diphosphate + NAD+ (R00189, EC 6.3.1.5). Catalysed by NAD+ synthase: PputGB1_4925.

Further reactions:
  Succinate semialdehyde => Succinate. Succinate semialdehyde + NAD+ + H2O <=> Succinate + NADH + H+ (R00713, EC 1.2.1.16, 1.2.1.24). Catalysed by succinate-semialdehyde dehydrogenase / glutarate-semialdehyde dehydrogenase: PputGB1_0237; succinate-semialdehyde dehydrogenase: PputGB1_2704.
  Succinate semialdehyde => Succinate. Succinate semialdehyde + NADP+ + H2O <=> Succinate + NADPH + H+ (R00714, EC 1.2.1.16, 1.2.1.79). Catalysed by succinate-semialdehyde dehydrogenase / glutarate-semialdehyde dehydrogenase: PputGB1_0237; succinate-semialdehyde dehydrogenase: PputGB1_2704.
  Nicotinate D-ribonucleotide <=> Nicotinate. Nicotinate D-ribonucleotide + Diphosphate + ADP + Orthophosphate <=> Nicotinate + 5-Phospho-alpha-D-ribose 1-diphosphate + ATP + H2O + H+ (R01724, EC 6.3.4.21). Catalysed by nicotinate phosphoribosyltransferase: PputGB1_4924.
  Nicotinate D-ribonucleotide => Nicotinate D-ribonucleoside. Nicotinate D-ribonucleotide + H2O <=> Nicotinate D-ribonucleoside + Orthophosphate (R03346, EC 3.1.3.5). Catalysed by 5'-nucleotidase: PputGB1_2015; 5'/3'-nucleotidase: PputGB1_1174.
  Deamino-NAD+ => Nicotinate D-ribonucleotide. Deamino-NAD+ + H2O <=> AMP + Nicotinate D-ribonucleotide (R03004, EC 3.6.1.22, 3.6.1.9). Catalysed by NAD+ diphosphatase: PputGB1_3628; nucleoside triphosphate diphosphatase: PputGB1_1258.
  NAD+ => Nicotinamide D-ribonucleotide. NAD+ + H2O <=> AMP + Nicotinamide D-ribonucleotide (R00103, EC 3.6.1.22, 3.6.1.9). Catalysed by NAD+ diphosphatase: PputGB1_3628; nucleoside triphosphate diphosphatase: PputGB1_1258.
  Nicotinamide D-ribonucleotide <=> NAD+. ATP + Nicotinamide D-ribonucleotide <=> Diphosphate + NAD+ (R00137, EC 2.7.7.18). Catalysed by nicotinate-nucleotide adenylyltransferase: PputGB1_4863.
  NAD+ => NADP+. ATP + NAD+ <=> ADP + NADP+ (R00104, EC 2.7.1.23). Catalysed by NAD+ kinase: PputGB1_1544.
  NAD+ <=> NADP+. NADPH + NAD+ <=> NADP+ + NADH (R00112, EC 1.6.1.1). Catalysed by NAD(P) transhydrogenase: PputGB1_1692.
  NAD+ <=> NADP+. NADPH + NAD+ + H+ <=> NADP+ + NADH + H+ (R13176, EC 7.1.1.1). Catalysed by proton-translocating NAD(P)+ transhydrogenase subunit alpha: PputGB1_0173, PputGB1_0172; proton-translocating NAD(P)+ transhydrogenase subunit beta: PputGB1_0171.
  Nicotinamide D-ribonucleotide => Nicotinate D-ribonucleotide. Nicotinamide D-ribonucleotide + H2O <=> Nicotinate D-ribonucleotide + Ammonia (R02322, EC 3.5.1.42). Catalysed by nicotinamide-nucleotide amidase: PputGB1_1230, PputGB1_3003.
  Nicotinamide D-ribonucleotide => Nicotinamide-beta-riboside. Nicotinamide D-ribonucleotide + H2O <=> Nicotinamide-beta-riboside + Orthophosphate (R02323, EC 3.1.3.5). Catalysed by 5'-nucleotidase: PputGB1_2015; 5'/3'-nucleotidase: PputGB1_1174.

Modules complete in this genome:
  NAD biosynthesis, aspartate => quinolinate => NAD (M00115)
  Nicotinate degradation, nicotinate => fumarate (M00622)
